# Biosynthesis of cofactors - Micromonospora sp. L5 (part 2 of 2)
KEGG pathway mil01240
Organism: Micromonospora sp. L5 (Prokaryotes > Bacteria > Actinomycetota > Micromonospora)
Projected from a reference pathway through KEGG orthologs, so not all of it need apply to this organism.

De novo pyrimidine biosynthesis, glutamine (+ PRPP) => UMP (module M00051, partly present)
(1) L-Glutamine => Carbamoyl phosphate. 2 ATP + L-Glutamine + HCO3- + H2O <=> 2 ADP + Orthophosphate + L-Glutamate + Carbamoyl phosphate (R00575, EC 6.3.5.5). Catalysed by carbamoyl-phosphate synthase large subunit: ML5_2447; carbamoyl-phosphate synthase small subunit: ML5_2446.
(2) Carbamoyl phosphate => N-Carbamoyl-L-aspartate. Carbamoyl phosphate + L-Aspartate <=> Orthophosphate + N-Carbamoyl-L-aspartate (R01397, EC 2.1.3.2). Catalysed by aspartate carbamoyltransferase catalytic subunit: ML5_2444.
(3) N-Carbamoyl-L-aspartate => (S)-Dihydroorotate. (S)-Dihydroorotate + H2O <=> N-Carbamoyl-L-aspartate (R01993, EC 3.5.2.3). Catalysed by dihydroorotase: ML5_2445.
(4) (S)-Dihydroorotate => Orotate. (S)-Dihydroorotate + Quinone <=> Orotate + Hydroquinone (R01868, EC 1.3.5.2). Catalysed by dihydroorotate dehydrogenase: ML5_2449.
(5) Orotate + 5-Phospho-alpha-D-ribose 1-diphosphate => Orotidine 5'-phosphate. Orotidine 5'-phosphate + Diphosphate <=> Orotate + 5-Phospho-alpha-D-ribose 1-diphosphate (R01870, EC 2.4.2.10). Catalysed by orotate phosphoribosyltransferase: ML5_0161.
(6) Orotidine 5'-phosphate => UMP. Orotidine 5'-phosphate <=> UMP + CO2 (R00965, EC 4.1.1.23). Catalysed by orotidine-5'-phosphate decarboxylase: ML5_2451.

Thiamine biosynthesis, prokaryotes, AIR (+ DXP/glycine) => TMP/TPP (module M00895, partly present)
(1) Sulfur-carrier protein => Adenylyl-[sulfur-carrier protein]. Reaction R07459. No gene is listed for this step.
(2) Adenylyl-[sulfur-carrier protein] => Thiocarboxy-[sulfur-carrier protein]. Reaction R07461. No gene is listed for this step.
(3) New starting compound: Glycine => Iminoglycine. Glycine + Oxygen <=> Iminoglycine + Hydrogen peroxide (R07463, EC 1.4.3.19). Catalysed by glycine oxidase: ML5_0579.
(4) 1-Deoxy-D-xylulose 5-phosphate + Iminoglycine + Thiocarboxy-[sulfur-carrier protein] => 2-[(2R,5Z)-2-Carboxy-4-methylthiazol-5(2H)-ylidene]ethyl phosphate. 1-Deoxy-D-xylulose 5-phosphate + Iminoglycine + Thiocarboxy-[sulfur-carrier protein] <=> 2-[(2R,5Z)-2-Carboxy-4-methylthiazol-5(2H)-ylidene]ethyl phosphate + Sulfur-carrier protein + 2 H2O (R10247, EC 2.8.1.10). Catalysed by thiazole synthase: ML5_0577.
(5) 2-[(2R,5Z)-2-Carboxy-4-methylthiazol-5(2H)-ylidene]ethyl phosphate => 2-(2-Carboxy-4-methylthiazol-5-yl)ethyl phosphate. Reaction R09977. No gene is listed for this step.
(6) New starting compound: Aminoimidazole ribotide => 4-Amino-2-methyl-5-(phosphooxymethyl)pyrimidine. Aminoimidazole ribotide + S-Adenosyl-L-methionine <=> 4-Amino-2-methyl-5-(phosphooxymethyl)pyrimidine + 5'-Deoxyadenosine + L-Methionine + Formate + CO (R03472, EC 4.1.99.17). Catalysed by phosphomethylpyrimidine synthase: ML5_0575.
(7) 4-Amino-2-methyl-5-(phosphooxymethyl)pyrimidine => 4-Amino-5-hydroxymethyl-2-methylpyrimidine diphosphate. ATP + 4-Amino-2-methyl-5-(phosphooxymethyl)pyrimidine <=> ADP + 4-Amino-5-hydroxymethyl-2-methylpyrimidine diphosphate (R04509, EC 2.7.4.7). Catalysed by hydroxymethylpyrimidine kinase / phosphomethylpyrimidine kinase / thiamine-phosphate diphosphorylase: ML5_0576.
(8) 4-Amino-5-hydroxymethyl-2-methylpyrimidine diphosphate + 2-(2-Carboxy-4-methylthiazol-5-yl)ethyl phosphate => Thiamin monophosphate. 4-Amino-5-hydroxymethyl-2-methylpyrimidine diphosphate + 2-(2-Carboxy-4-methylthiazol-5-yl)ethyl phosphate <=> Thiamin monophosphate + Diphosphate + CO2 (R10712, EC 2.5.1.3). Catalysed by thiamine-phosphate pyrophosphorylase: ML5_0580; hydroxymethylpyrimidine kinase / phosphomethylpyrimidine kinase / thiamine-phosphate diphosphorylase: ML5_0576.
(9) Thiamin monophosphate => Thiamin diphosphate. ATP + Thiamin monophosphate <=> ADP + Thiamin diphosphate (R00617, EC 2.7.4.16). Catalysed by thiamine-monophosphate kinase: ML5_1593.

Ubiquinone biosynthesis, prokaryotes, chorismate (+ polyprenyl-PP) => ubiquinol (module M00117, partly present)
(1) Chorismate <=> 4-Hydroxybenzoate. Reaction R01302. No gene is listed for this step.
(2) 4-Hydroxybenzoate + all-trans-Polyprenyl diphosphate => 4-Hydroxy-3-polyprenylbenzoate. all-trans-Polyprenyl diphosphate + 4-Hydroxybenzoate <=> 4-Hydroxy-3-polyprenylbenzoate + Diphosphate (R05000, EC 2.5.1.39). Catalysed by 4-hydroxybenzoate polyprenyltransferase: ML5_0322.
(3) 4-Hydroxy-3-polyprenylbenzoate => 2-Polyprenylphenol. 2-Polyprenylphenol + CO2 <=> 4-Hydroxy-3-polyprenylbenzoate (R04985, EC 4.1.1.98). Catalysed by 4-hydroxy-3-polyprenylbenzoate decarboxylase: ML5_0321; flavin prenyltransferase: ML5_0324.
(4) 2-Polyprenylphenol => 2-Polyprenyl-6-hydroxyphenol. Reaction R08768. No gene is listed for this step.
(5) 2-Polyprenyl-6-hydroxyphenol => 2-Polyprenyl-6-methoxyphenol. 2-Polyprenyl-6-hydroxyphenol + S-Adenosyl-L-methionine <=> 2-Polyprenyl-6-methoxyphenol + S-Adenosyl-L-homocysteine (R08769, EC 2.1.1.222). Catalysed by 2-polyprenyl-6-hydroxyphenyl methylase / 3-demethylubiquinone-9 3-methyltransferase: ML5_2655.
(6) 2-Polyprenyl-6-methoxyphenol => 2-Methoxy-6-all-trans-polyprenyl-1,4-benzoquinol. Reaction R12658. No gene is listed for this step.
(7) 2-Methoxy-6-all-trans-polyprenyl-1,4-benzoquinol => 5-Methoxy-2-methyl-3-(all-trans-polyprenyl)benzene-1,4-diol. S-Adenosyl-L-methionine + 2-Methoxy-6-all-trans-polyprenyl-1,4-benzoquinol <=> S-Adenosyl-L-homocysteine + 5-Methoxy-2-methyl-3-(all-trans-polyprenyl)benzene-1,4-diol (R09737, EC 2.1.1.201). Catalysed by demethylmenaquinone methyltransferase / 2-methoxy-6-polyprenyl-1,4-benzoquinol methylase: ML5_0367.
(8) 5-Methoxy-2-methyl-3-(all-trans-polyprenyl)benzene-1,4-diol => 3-Demethylubiquinol. Reaction R12067. No gene is listed for this step.
(9) 3-Demethylubiquinol => Ubiquinol. S-Adenosyl-L-methionine + 3-Demethylubiquinol <=> S-Adenosyl-L-homocysteine + Ubiquinol (R12657, EC 2.1.1.64). Catalysed by 2-polyprenyl-6-hydroxyphenyl methylase / 3-demethylubiquinone-9 3-methyltransferase: ML5_2655.

F420 biosynthesis, archaea (module M00378, partly present)
(1) 5-Amino-6-(1-D-ribitylamino)uracil => 5-Amino-5-(4-hydroxybenzyl)-6-(D-ribitylimino)-5,6-dihydrouracil. Reaction R12161. No gene is listed for this step.
(2) 5-Amino-5-(4-hydroxybenzyl)-6-(D-ribitylimino)-5,6-dihydrouracil => 7,8-Didemethyl-8-hydroxy-5-deazariboflavin. Reaction R12162. No gene is listed for this step.
(3) New starting compound: (2S)-2-Phospholactate => (2S)-Lactyl-2-diphospho-5'-guanosine. (2S)-2-Phospholactate + GTP <=> (2S)-Lactyl-2-diphospho-5'-guanosine + Diphosphate (R09397, EC 2.7.7.68). Catalysed by 2-phospho-L-lactate/phosphoenolpyruvate guanylyltransferase: ML5_1581.
(4) (2S)-Lactyl-2-diphospho-5'-guanosine + 7,8-Didemethyl-8-hydroxy-5-deazariboflavin => Coenzyme F420-0. 7,8-Didemethyl-8-hydroxy-5-deazariboflavin + (2S)-Lactyl-2-diphospho-5'-guanosine <=> Coenzyme F420-0 + GMP (R09398, EC 2.7.8.28). Catalysed by LPPG:FO 2-phospho-L-lactate transferase: ML5_1200.
(5) Coenzyme F420-0 => Coenzyme F420-1. Coenzyme F420-0 + GTP + L-Glutamate <=> Coenzyme F420-1 + GDP + Orthophosphate (R09399, EC 6.3.2.31). Catalysed by coenzyme F420-0:L-glutamate ligase / coenzyme F420-1:gamma-L-glutamate ligase: ML5_1199.
(6) Coenzyme F420-1 => Coenzyme F420. Coenzyme F420-1 + GTP + L-Glutamate <=> Coenzyme F420 + GDP + Orthophosphate (R09400, EC 6.3.2.34). Catalysed by coenzyme F420-0:L-glutamate ligase / coenzyme F420-1:gamma-L-glutamate ligase: ML5_1199.

Molybdenum cofactor biosynthesis, GTP => molybdenum cofactor (module M00880, partly present)
(1) GTP => (8S)-3',8-Cyclo-7,8-dihydroguanosine 5'-triphosphate. GTP + S-Adenosyl-L-methionine + Reduced acceptor <=> (8S)-3',8-Cyclo-7,8-dihydroguanosine 5'-triphosphate + 5'-Deoxyadenosine + L-Methionine + Acceptor (R09394, EC 4.1.99.22). Catalysed by GTP 3',8-cyclase: ML5_6203.
(2) (8S)-3',8-Cyclo-7,8-dihydroguanosine 5'-triphosphate => Precursor Z. (8S)-3',8-Cyclo-7,8-dihydroguanosine 5'-triphosphate + H2O <=> Precursor Z + Diphosphate (R11372, EC 4.6.1.17). Catalysed by cyclic pyranopterin monophosphate synthase: ML5_6217.
(3) Precursor Z => Molybdopterin. Precursor Z + 2 Thiocarboxy-[sulfur-carrier protein] <=> Molybdopterin + 2 Sulfur-carrier protein (R09395, EC 2.8.1.12). Catalysed by molybdopterin synthase catalytic subunit: ML5_6214.
(4) Molybdopterin => Adenylated molybdopterin. Reaction R09726. No gene is listed for this step.
(5) Adenylated molybdopterin => Molybdoenzyme molybdenum cofactor. Adenylated molybdopterin + Molybdate <=> Molybdoenzyme molybdenum cofactor + AMP + H2O (R09735, EC 2.10.1.1). Catalysed by molybdopterin molybdotransferase: ML5_0956, ML5_4455, ML5_6215.

C1-unit interconversion, prokaryotes (module M00140, partly present)
(1) Tetrahydrofolate => 5,10-Methylenetetrahydrofolate. 5,10-Methylenetetrahydrofolate + Glycine + H2O <=> Tetrahydrofolate + L-Serine (R00945, EC 2.1.2.1). Catalysed by glycine hydroxymethyltransferase: ML5_3170, ML5_4368, ML5_4926.
(2) 5,10-Methylenetetrahydrofolate <=> 5,10-Methenyltetrahydrofolate. 5,10-Methylenetetrahydrofolate + NADP+ <=> 5,10-Methenyltetrahydrofolate + NADPH (R01220, EC 1.5.1.5). Catalysed by methylenetetrahydrofolate dehydrogenase (NADP+) / methenyltetrahydrofolate cyclohydrolase: ML5_0477, ML5_5193.
(3) 5,10-Methenyltetrahydrofolate <=> 10-Formyltetrahydrofolate. 5,10-Methenyltetrahydrofolate + H2O <=> 10-Formyltetrahydrofolate + H+ (R01655, EC 3.5.4.9). Catalysed by methylenetetrahydrofolate dehydrogenase (NADP+) / methenyltetrahydrofolate cyclohydrolase: ML5_0477, ML5_5193.
(4) 10-Formyltetrahydrofolate => Tetrahydrofolate. Reaction R00943. No gene is listed for this step.

Further reactions
  Cobalt-sirohydrochlorin => Cobalt-factor III. Cobalt-sirohydrochlorin + S-Adenosyl-L-methionine <=> Cobalt-factor III + S-Adenosyl-L-homocysteine (R05808, EC 2.1.1.151). Catalysed by precorrin-2 C20-methyltransferase / precorrin-3B C17-methyltransferase: ML5_4310.
  Cobalt-precorrin 4 => Cobalt-precorrin 5A. Cobalt-precorrin 4 + S-Adenosyl-L-methionine <=> Cobalt-precorrin 5A + S-Adenosyl-L-homocysteine (R05810, EC 2.1.1.271). Catalysed by precorrin-4/cobalt-precorrin-4 C11-methyltransferase: ML5_4309.
  Cobalt-precorrin 6 => Cobalt-dihydro-precorrin 6. Cobalt-precorrin 6 + NADH + H+ <=> Cobalt-dihydro-precorrin 6 + NAD+ (R05812, EC 1.3.1.106). Catalysed by precorrin-6A/cobalt-precorrin-6A reductase: ML5_4301.
  Cobalt-dihydro-precorrin 6 => Cobalt-precorrin 7. Cobalt-dihydro-precorrin 6 + S-Adenosyl-L-methionine <=> Cobalt-precorrin 7 + S-Adenosyl-L-homocysteine + CO2 (R07774, EC 2.1.1.196). Catalysed by precorrin-6B C5,15-methyltransferase / cobalt-precorrin-6B C5,C15-methyltransferase: ML5_4308.
  Cobalt-precorrin 7 => Cobalt-precorrin 8. Cobalt-precorrin 7 + S-Adenosyl-L-methionine <=> Cobalt-precorrin 8 + S-Adenosyl-L-homocysteine (R07775, EC 2.1.1.289). Catalysed by precorrin-6B C5,15-methyltransferase / cobalt-precorrin-6B C5,C15-methyltransferase: ML5_4308.
  Cobalt-precorrin 8 <=> Cobyrinate (R05814, EC 5.4.99.60). Catalysed by precorrin-8X/cobalt-precorrin-8 methylmutase: ML5_4311.
  Cobyrinate => Cob(II)yrinate a,c diamide. Cobyrinate + 2 L-Glutamine + 2 ATP + 2 H2O <=> Cob(II)yrinate a,c diamide + 2 L-Glutamate + 2 ADP + 2 Orthophosphate (R05815, EC 6.3.5.11). Catalysed by cobyrinic acid a,c-diamide synthase: ML5_3332, ML5_4305.
  1,4-Dihydroxy-2-naphthoyl-CoA => 1,4-Dihydroxy-2-naphthoate. 1,4-Dihydroxy-2-naphthoyl-CoA + H2O <=> 1,4-Dihydroxy-2-naphthoate + CoA (R07262, EC 3.1.2.28). Catalysed by 1,4-dihydroxy-2-naphthoyl-CoA hydrolase: ML5_2510.
  Malonyl-[acp] methyl ester => 3-Ketoglutaryl-[acp] methyl ester. Malonyl-[acp] methyl ester + Malonyl-[acyl-carrier protein] <=> 3-Ketoglutaryl-[acp] methyl ester + CO2 + Acyl-carrier protein (R10115, EC 2.3.1.179). Catalysed by 3-oxoacyl-[acyl-carrier-protein] synthase II: ML5_3582, ML5_4674, ML5_4905, ML5_4908, ML5_5753.
  3-Ketoglutaryl-[acp] methyl ester => 3-Hydroxyglutaryl-[acp] methyl ester. 3-Ketoglutaryl-[acp] methyl ester + NADPH + H+ <=> 3-Hydroxyglutaryl-[acp] methyl ester + NADP+ (R10116, EC 1.1.1.100). Catalysed by 3-oxoacyl-[acyl-carrier protein] reductase: ML5_0189, ML5_0927, ML5_2945, ML5_3108, ML5_3450, ML5_3554, ML5_4003, ML5_5665, ML5_5693, ML5_5930.
  Glutaryl-[acp] methyl ester => 3-Ketopimeloyl-[acp] methyl ester. Glutaryl-[acp] methyl ester + Malonyl-[acyl-carrier protein] <=> 3-Ketopimeloyl-[acp] methyl ester + CO2 + Acyl-carrier protein (R10119, EC 2.3.1.179). Catalysed by 3-oxoacyl-[acyl-carrier-protein] synthase II: ML5_3582, ML5_4674, ML5_4905, ML5_4908, ML5_5753.
  3-Ketopimeloyl-[acp] methyl ester => 3-Hydroxypimeloyl-[acp] methyl ester. 3-Ketopimeloyl-[acp] methyl ester + NADPH + H+ <=> 3-Hydroxypimeloyl-[acp] methyl ester + NADP+ (R10120, EC 1.1.1.100). Catalysed by 3-oxoacyl-[acyl-carrier protein] reductase: ML5_0189, ML5_0927, ML5_2945, ML5_3108, ML5_3450, ML5_3554, ML5_4003, ML5_5665, ML5_5693, ML5_5930.
  Demethylmenaquinol => Menaquinol. Demethylmenaquinol + S-Adenosyl-L-methionine <=> Menaquinol + S-Adenosyl-L-homocysteine (R09736, EC 2.1.1.163). Catalysed by demethylmenaquinone methyltransferase / 2-methoxy-6-polyprenyl-1,4-benzoquinol methylase: ML5_0367.
  D-Fructose 6-phosphate => D-Mannose 6-phosphate. D-Mannose 6-phosphate <=> D-Fructose 6-phosphate (R00772, EC 5.3.1.8). Catalysed by mannose-6-phosphate isomerase: ML5_1243.
  7,8-Dihydroneopterin => 6-(Hydroxymethyl)-7,8-dihydropterin. 7,8-Dihydroneopterin <=> Glycolaldehyde + 6-(Hydroxymethyl)-7,8-dihydropterin (R03504, EC 4.1.2.25). Catalysed by 7,8-dihydroneopterin aldolase/epimerase/oxygenase: ML5_2622.
  6-(Hydroxymethyl)-7,8-dihydropterin => Dihydropteroate. 6-(Hydroxymethyl)-7,8-dihydropterin + 4-Aminobenzoate <=> Dihydropteroate + H2O (R03066, EC 2.5.1.15). Catalysed by dihydropteroate synthase: ML5_2621.
  6-Hydroxymethyl-7,8-dihydropterin diphosphate => Dihydropteroate. 6-Hydroxymethyl-7,8-dihydropterin diphosphate + 4-Aminobenzoate <=> Diphosphate + Dihydropteroate (R03067, EC 2.5.1.15). Catalysed by dihydropteroate synthase: ML5_2621.
  Dihydropteroate => Dihydrofolate. ATP + Dihydropteroate + L-Glutamate <=> ADP + Orthophosphate + Dihydrofolate (R02237, EC 6.3.2.12, 6.3.2.17). Catalysed by dihydrofolate synthase / folylpolyglutamate synthase: ML5_3396.
  D-Glucose 1-phosphate => UDP-glucose. UTP + D-Glucose 1-phosphate <=> Diphosphate + UDP-glucose (R00289, EC 2.7.7.9). Catalysed by UTP--glucose-1-phosphate uridylyltransferase: ML5_0955.
  UDP-glucose => UDP-glucuronate. UDP-glucose + H2O + 2 NAD+ <=> UDP-glucuronate + 2 NADH + 2 H+ (R00286, EC 1.1.1.22). Catalysed by UDPglucose 6-dehydrogenase: ML5_1188.
  2-Oxo-3-hydroxy-4-phosphobutanoate <=> O-Phospho-4-hydroxy-L-threonine. O-Phospho-4-hydroxy-L-threonine + 2-Oxoglutarate <=> 2-Oxo-3-hydroxy-4-phosphobutanoate + L-Glutamate (R05085, EC 2.6.1.52). Catalysed by phosphoserine aminotransferase: ML5_0705.
  Pyridoxine phosphate => Pyridoxal phosphate. Pyridoxine phosphate + Oxygen <=> Hydrogen peroxide + Pyridoxal phosphate (R00278, EC 1.4.3.5). Catalysed by pyridoxamine 5'-phosphate oxidase: ML5_0707.
  (2R)-O-Phospho-3-sulfolactate => (2R)-3-Sulfolactate. (2R)-O-Phospho-3-sulfolactate + H2O <=> (2R)-3-Sulfolactate + Orthophosphate (R05789, EC 3.1.3.71). Catalysed by 2-phosphosulfolactate phosphatase: ML5_0198.
  3-Aminopropanal => beta-Alanine. 3-Aminopropanal + NAD+ + H2O <=> beta-Alanine + NADH + H+ (R00904, EC 1.2.1.3). Catalysed by aldehyde dehydrogenase (NAD+): ML5_1047, ML5_2391.
  8-Amino-7-(carboxyamino)nonanoate => Dethiobiotin. 8-Amino-7-(carboxyamino)nonanoate + ATP <=> Dethiobiotin + ADP + Orthophosphate (R12934, EC 6.3.3.3). Catalysed by dethiobiotin synthetase: ML5_1939.
  L-Glutamate => gamma-L-Glutamyl-L-cysteine. ATP + L-Glutamate + L-Cysteine <=> ADP + Orthophosphate + gamma-L-Glutamyl-L-cysteine (R00894, EC 6.3.2.2). Catalysed by glutamate---cysteine ligase: ML5_4983.
  D-Ribose 5-phosphate + D-Glyceraldehyde 3-phosphate + L-Glutamine => Pyridoxal phosphate. D-Ribose 5-phosphate + D-Glyceraldehyde 3-phosphate + L-Glutamine <=> Pyridoxal phosphate + L-Glutamate + 3 H2O + Orthophosphate (R10089, EC 4.3.3.6). Catalysed by pyridoxal 5'-phosphate synthase pdxS subunit: ML5_2371; pyridoxal 5'-phosphate synthase pdxT subunit: ML5_2372.
  7,8-Dihydroneopterin 3'-triphosphate => 7,8-Dihydroneopterin. 7,8-Dihydroneopterin 3'-triphosphate + 3 H2O <=> 7,8-Dihydroneopterin + 3 Orthophosphate (R04620, EC 3.1.3.1). Catalysed by alkaline phosphatase D: ML5_3401, ML5_3596.
  Chorismate => 4-Amino-4-deoxychorismate. Chorismate + L-Glutamine <=> 4-Amino-4-deoxychorismate + L-Glutamate (R01716, EC 2.6.1.85). Catalysed by para-aminobenzoate synthetase component II: ML5_0084; para-aminobenzoate synthetase component I: ML5_5187.
  4-Amino-4-deoxychorismate => 4-Aminobenzoate. 4-Amino-4-deoxychorismate <=> 4-Aminobenzoate + Pyruvate (R05553, EC 4.1.3.38). Catalysed by 4-amino-4-deoxychorismate lyase: ML5_2788.
  Phylloquinone => Phylloquinol. Phylloquinone + NADH + H+ <=> Phylloquinol + NAD+ (R03816, EC 1.6.5.2). Catalysed by NAD(P)H dehydrogenase (quinone): ML5_2008, ML5_4129; NAD(P)H dehydrogenase (quinone): ML5_5232.
  Heme => Heme O. Heme + H2O + trans,trans-Farnesyl diphosphate <=> Heme O + Diphosphate (R07411, EC 2.5.1.141). Catalysed by heme o synthase: ML5_3977.
  Heme O => Heme A. Heme O + H2O + 2 Acceptor <=> Heme A + 2 Reduced acceptor (R07412, EC 1.17.99.9). Catalysed by heme a synthase: ML5_3983.
  GTP => 7,8-Dihydroneopterin 3'-triphosphate. GTP + H2O <=> 7,8-Dihydroneopterin 3'-triphosphate + Formate (R00424, EC 3.5.4.16). Catalysed by GTP cyclohydrolase IA: ML5_2610.
  4-Methyl-5-(2-phosphooxyethyl)thiazole + 4-Amino-5-hydroxymethyl-2-methylpyrimidine diphosphate => Thiamin monophosphate. 4-Amino-5-hydroxymethyl-2-methylpyrimidine diphosphate + 4-Methyl-5-(2-phosphooxyethyl)thiazole <=> Diphosphate + Thiamin monophosphate (R03223, EC 2.5.1.3). Catalysed by thiamine-phosphate pyrophosphorylase: ML5_0580; hydroxymethylpyrimidine kinase / phosphomethylpyrimidine kinase / thiamine-phosphate diphosphorylase: ML5_0576.
  Menaquinone => Menaquinol. Menaquinone + H+ + NADH <=> Menaquinol + NAD+ (R02964, EC 1.6.5.2). Catalysed by NAD(P)H dehydrogenase (quinone): ML5_2008, ML5_4129; NAD(P)H dehydrogenase (quinone): ML5_5232.
  NAD+ => NADP+. ATP + NAD+ <=> ADP + NADP+ (R00104, EC 2.7.1.23). Catalysed by NAD+ kinase: ML5_2219, ML5_6061.
  Tetrahydrofolate <=> THF-L-glutamate. ATP + Tetrahydrofolate + L-Glutamate <=> ADP + Orthophosphate + THF-L-glutamate (R00942, EC 6.3.2.17). Catalysed by dihydrofolate synthase / folylpolyglutamate synthase: ML5_3396.
  4-Amino-5-hydroxymethyl-2-methylpyrimidine => 4-Amino-2-methyl-5-(phosphooxymethyl)pyrimidine. ATP + 4-Amino-5-hydroxymethyl-2-methylpyrimidine <=> ADP + 4-Amino-2-methyl-5-(phosphooxymethyl)pyrimidine (R03471, EC 2.7.1.49). Catalysed by hydroxymethylpyrimidine kinase / phosphomethylpyrimidine kinase / thiamine-phosphate diphosphorylase: ML5_0576.
  Enzyme N6-(dihydrolipoyl)lysine <=> Enzyme N6-(lipoyl)lysine. Enzyme N6-(dihydrolipoyl)lysine + NAD+ <=> Enzyme N6-(lipoyl)lysine + NADH + H+ (R07618, EC 1.8.1.4). Catalysed by dihydrolipoyl dehydrogenase: ML5_3701.
  Pyridoxal <=> Pyridoxal phosphate. ATP + Pyridoxal <=> ADP + Pyridoxal phosphate (R00174, EC 2.7.1.35). Catalysed by pyridoxine kinase: ML5_5200.
  L-Methionine => S-Adenosyl-L-methionine. Orthophosphate + Diphosphate + S-Adenosyl-L-methionine <=> ATP + L-Methionine + H2O (R00177, EC 2.5.1.6). Catalysed by S-adenosylmethionine synthetase: ML5_2456, ML5_4395.
  Nicotinamide => Nicotinate. Nicotinamide + H2O <=> Nicotinate + Ammonia (R01268, EC 3.5.1.19). Catalysed by nicotinamidase/pyrazinamidase: ML5_1413.
  Nicotinate => Nicotinate D-ribonucleotide. Nicotinate D-ribonucleotide + Diphosphate + ADP + Orthophosphate <=> Nicotinate + 5-Phospho-alpha-D-ribose 1-diphosphate + ATP + H2O + H+ (R01724, EC 6.3.4.21). Catalysed by nicotinate phosphoribosyltransferase: ML5_1414.
  Cob(I)alamin => Cobamide coenzyme. ATP + Cob(I)alamin <=> Triphosphate + Cobamide coenzyme (R01492, EC 2.5.1.17). Catalysed by cob(I)alamin adenosyltransferase: ML5_3186; cob(I)alamin adenosyltransferase: ML5_4306.
  Pyridoxine <=> Pyridoxine phosphate. ATP + Pyridoxine <=> ADP + Pyridoxine phosphate (R01909, EC 2.7.1.35). Catalysed by pyridoxine kinase: ML5_5200.
  3-(4-Hydroxyphenyl)pyruvate => Homogentisate. 3-(4-Hydroxyphenyl)pyruvate + Oxygen <=> Homogentisate + CO2 (R02521, EC 1.13.11.27). Catalysed by 4-hydroxyphenylpyruvate dioxygenase: ML5_2676.
  L-Cysteine => [Enzyme]-S-sulfanylcysteine. [Enzyme]-cysteine + L-Cysteine <=> [Enzyme]-S-sulfanylcysteine + L-Alanine (R07460, EC 2.8.1.7). Catalysed by cysteine desulfurase: ML5_1515, ML5_3730.
  THF-polyglutamate <=> THF-polyglutamate. ATP + THF-polyglutamate(n) + L-Glutamate <=> ADP + Orthophosphate + THF-polyglutamate(n+1) (R04241, EC 6.3.2.17). Catalysed by dihydrofolate synthase / folylpolyglutamate synthase: ML5_3396.

Other genes on the map
  ML5_2623: 2-amino-4-hydroxy-6-hydroxymethyldihydropteridine pyrophosphokinase [K00950; EC 2.7.6.3]

Modules complete in this genome
  Adenine ribonucleotide biosynthesis, IMP => ADP,ATP (M00049)
  Pyrimidine ribonucleotide biosynthesis, UMP => UDP/UTP,CDP/CTP (M00052)
  NAD biosynthesis, aspartate => quinolinate => NAD (M00115)
  Pantothenate biosynthesis, valine/L-aspartate => pantothenate (M00119)
  Coenzyme A biosynthesis, pantothenate => CoA (M00120)
  Biotin biosynthesis, pimeloyl-ACP/CoA => biotin (M00123)
  Siroheme biosynthesis, glutamyl-tRNA => siroheme (M00846)
  Lipoic acid biosynthesis, plants and bacteria, octanoyl-ACP => dihydrolipoyl-E2/H (M00881)
  Heme biosynthesis, bacteria, glutamyl-tRNA => coproporphyrin III => heme (M00926)
  Pyridoxal phosphate biosynthesis, R5P + glyceraldehyde-3P + glutamine => pyridoxal-P (M00916)
  Menaquinone biosynthesis, futalosine pathway (M00930)
